Pathway: Two-component system - Microbacterium sp. RG1
KEGG pathway mice02020
Organism: Microbacterium sp. RG1 (Prokaryotes > Bacteria > Actinomycetota > Microbacterium)
Genes are placed on KEGG's reference pathway by orthology. The organism may not use every step.
Only part of this genome's gene assignments is listed here.
Class: Environmental Information Processing > Signal transduction

Genes:
- cydB (EHF32_08540): cytochrome bd ubiquinol oxidase subunit II [K00426; EC 7.1.1.7]
- EHF32_05790: acetyl-CoA C-acetyltransferase [K00626; EC 2.3.1.9]
- kdpA (EHF32_14950): potassium-transporting ATPase potassium-binding subunit [K01546]
- kdpB (EHF32_14955): potassium-transporting ATPase ATP-binding subunit [K01547; EC 7.2.2.6]
- kdpC (EHF32_14960): potassium-transporting ATPase KdpC subunit [K01548]
- pstS (EHF32_02290): (GenBank) phosphate ABC transporter substrate-binding protein PstS [K02040]
- pstS (EHF32_08045): (GenBank) phosphate ABC transporter substrate-binding protein PstS [K02040]
- EHF32_04720: heme A synthase [K02259; EC 1.17.99.9]
- dnaA (EHF32_12575): chromosomal replication initiator protein [K02313]
- uraH (EHF32_11970): (GenBank) hydroxyisourate hydrolase [K07127; EC 3.5.2.17]
- EHF32_11515: D-alanyl-D-alanine carboxypeptidase family protein [K07260; EC 3.4.17.14]
- EHF32_11730: sensor histidine kinase [K07778; EC 2.7.13.3]
- EHF32_14850: tripartite tricarboxylate transporter permease [K07793]
- EHF32_14855: tripartite tricarboxylate transporter substrate binding protein [K07795]
- EHF32_00205: ABC transporter ATP-binding protein [K09697; EC 7.2.2.4]
- EHF32_02570: ABC transporter permease [K09813]
- EHF32_01915: cation:dicarboxylase symporter family transporter [K11103]
